One subsystem of 211110.3 (emmamglass/PATHGENN), a genome-scale metabolic model of Streptococcus agalactiae NEM316: 10 reactions and 12 genes.
The model file names no subsystems; reactions are grouped by the subsystem or pathway that their identifiers have in BiGG, VMH, KEGG or MetaCyc, so a group may be only a fragment of its pathway.
Identifiers like spy:SPy_1869 are KEGG genes, often of other species, which seem to stand in for this genome's matching genes.

- Ribose 1-phosphate + 5-FU → 5-Fluorouridine + Phosphate in the cytosol. 5-fluorouridine:phosphate alpha-D-ribosyltransferase (EC 2.4.2.3), encoded by spy:SPy_1869 or spoa:EQM13_03920.
- ATP + 5-Fluorouridine ⇌ 5-Fluorouridine monophosphate + ADP + H+ in the cytosol. ATP:5-fluorouridine 5'-phosphotransferase (EC 2.7.1.48), encoded by san:gbs0844.
- SN-38G + H2O ⇌ SN-38 + beta-D-Glucuronic acid in the cytosol. SN38 glucuronide glucuronosohydrolase (EC 3.2.1.31), encoded by san:gbs0671.
- 6-Methylmercaptopurine + PRPP ⇌ 6-Methylthioinosine-5'-monophosphate + PPi + H+ in the cytosol. 6-Methylthiopurine 5'-Monophosphate Ribonucleotide:Diphosphate Phospho-D-Ribosyltransferase (EC 2.4.2.8), encoded by sag:SAG0015.
- Mercaptopurine + PRPP ⇌ 6-Thioinosine 5'-monophosphate + PPi + H+ in the cytosol. 6-Thioinosine 5'-Monophosphate:Diphosphate Phospho-D-Ribosyltransferase (EC 2.4.2.8), encoded by sag:SAG0015.
- 6-Thioinosine 5'-monophosphate + H2O + NAD ⇌ 6-Thioxanthine 5'-monophosphate + NADH + H+ in the cytosol. 6-thioinosine 5'-monophosphate:NAD+ oxidoreductase (EC 1.1.1.205), encoded by acf:AciM339_0729 or sag:SAG2159 or mvu:Metvu_1243.
- H2O + ATP + L-Glutamine + 6-Thioxanthine 5'-monophosphate ⇌ 6-Thioguanosine monophosphate + PPi + AMP + L-Glutamate + 3 H+ in the cytosol. 6-Thioxanthine 5'-Monophosphate:L-Glutamine Amido-Ligase (Amp-Forming) (EC 6.3.5.2), encoded by sag:SAG0967.
- Thioguanine + PRPP ⇌ 6-Thioguanosine monophosphate + PPi + H+ in the cytosol. 6-Thioguanosine Monophosphate:Diphosphate Phospho-D-Ribosyltransferase (EC 2.4.2.8), encoded by sag:SAG0015.
- 5'-Deoxy-5-fluorocytidine + H2O + H+ ⇌ Doxifluridine + NH3 in the cytosol. 5'-deoxy-5-fluorocytidine aminohydrolase (EC 3.5.4.5), encoded by sagp:V193_04415 or sag:SAG0953.
- Floxuridine + ATP ⇌ 5-Fluorodeoxyuridine monophosphate + ADP + H+ in the cytosol. ATP:5-fluorodeoxyuridine 5'-phosphotransferase (EC 2.7.1.21), encoded by sag:SAG1078.

Genes: spy:SPy_1869, spoa:EQM13_03920, acf:AciM339_0729, sag:SAG2159, mvu:Metvu_1243, san:gbs0671, sag:SAG0015, sagp:V193_04415, sag:SAG0953, sag:SAG1078, san:gbs0844, sag:SAG0967

Subsystem: Drug metabolism - other enzymes